One subsystem of EMBL GEMs Actinomyces neuii subsp neuii DSM 8576, a genome-scale metabolic model of Actinomyces neuii subsp neuii DSM 8576: 4 reactions.
The model file names no subsystems; reactions are grouped by the subsystem or pathway that their identifiers have in BiGG, VMH, KEGG or MetaCyc, so a group may be only a fragment of its pathway.

1. Fatty acid synthase  n C140, EC 2.3.1.85
   Dodecanoate (n-C12:0) + 3 H+ + Malonyl-CoA + 2 Nicotinamide adenine dinucleotide phosphate - reduced => CO2 + Coenzyme A + H2O + 2 Nicotinamide adenine dinucleotide phosphate + Tetradecanoate (n-C14:0)  (cytosol)

2. Fatty acid oxidation (tetradecanoate)
   ATP + 7 Coenzyme A + 6 Flavin adenine dinucleotide oxidized + 6 H2O + 6 Nicotinamide adenine dinucleotide + Tetradecanoate (n-C14:0) => 7 Acetyl-CoA + AMP + 6 Flavin adenine dinucleotide reduced + 6 H+ + 6 Nicotinamide adenine dinucleotide - reduced + Diphosphate  (cytosol)

3. PLIPA1E160, EC 3.1.1.32
   H2O + Phosphatidylethanolamine (dihexadecanoyl, n-C16:0) => 2-Acyl-sn-glycero-3-phosphoethanolamine (n-C16:0) + H+ + Hexadecanoate (n-C16:0)  (cytosol)

4. PLIPA1E180, EC 3.1.1.32
   H2O + Phosphatidylethanolamine (dioctadecanoyl, n-C18:0) => 2-Acyl-sn-glycero-3-phosphoethanolamine (n-C18:0) + H+ + Octadecanoate (n-C18:0)  (cytosol)

Subsystem: Fatty Acid Metabolism